One subsystem of 469615.12 (emmamglass/ProbioticsAndWomensHealth), a genome-scale metabolic model of Fusobacterium gonidiaformans ATCC 25563: 16 reactions and 17 genes.
The model file names no subsystems; reactions are grouped by the subsystem or pathway that their identifiers have in BiGG, VMH, KEGG or MetaCyc, so a group may be only a fragment of its pathway.
Gene identifiers with a prefix, such as fgo:C4N16_00625, appear to be sequence matches in KEGG and can belong to other species.

- 3-Mercaptolactate + NAD <-> Mercaptopyruvate + NADH + H+ in the cytosol. 3-Mercaptolactate:NAD+ oxidoreductase (EC 1.1.1.27), encoded by fgo:C4N16_00625.
- L-Glutamate + Mercaptopyruvate <-> 2-Oxoglutarate + L-Cysteine in the cytosol. CGT (EC 2.6.1.1, 2.6.1.3), encoded by fgo:C4N16_04675.
- 4-methylthio 2-oxobutyrate + L-Glutamate <-> L-Methionine + 2-Oxoglutarate in the cytosol. 2-keto-4-methylthiobutyrate transamination (EC 2.6.1.5, 2.6.1.57), encoded by mdv:C5Q96_00430 or fgo:C4N16_05180.
- L-Cysteate + 2-Oxoglutarate <-> 3-Sulfopyruvate + L-Glutamate in the cytosol. L-Cysteate:2-oxoglutarate aminotransferase (EC 2.6.1.1), encoded by fgo:C4N16_04675.
- 3-Sulfinoalanine + 2-Oxoglutarate <-> 3-Sulfinopyruvate + L-Glutamate in the cytosol. 3-Sulfino-L-Alanine:2-Oxoglutarate Aminotransferase (EC 2.6.1.1), encoded by fgo:C4N16_04675.
- H2O + L-Methionine -> MTTL + NH3 + 2-Oxobutyrate in the cytosol. L-Methionine methanethiol-lyase (deaminating) (EC 4.4.1.11), encoded by cbi:CLJ_B0032 or fgo:C4N16_00425.
- Homocysteine + 5-Methyltetrahydrofolate <-> L-Methionine + Tetrahydrofolate in the cytosol. 5-Methyltetrahydrofolate:L-homocysteine S-methyltransferase (EC 2.1.1.13), encoded by fgo:C4N16_03685 or daa:AKL17_2636.
- H2O + L-Methionine + trdox <-> L-Methionine S-oxide + trdrd in the cytosol. L-methionine:oxidized-thioredoxin S-oxidoreductase (EC 1.8.4.13, 1.8.4.14), encoded by fgo:C4N16_01625.
- H2O + ATP + L-Methionine -> Phosphate + PPi + S-Adenosyl-L-methionine + H+ in the cytosol. Methionine Adenosyltransferase (EC 2.5.1.6), encoded by fgo:C4N16_04295.
- DNA cytosine + S-Adenosyl-L-methionine <-> DNA 5-methylcytosine + S-Adenosyl-homocysteine + H+ in the cytosol. DNA (cytosine-5-)-methyltransferase (EC 2.1.1.37), encoded by bhy:BHWA1_00699.
- H2O + S-Adenosyl-homocysteine <-> S-Ribosylhomocysteine + Adenine in the cytosol. S-Adenosyl-L-homocysteine homocysteinylribohydrolase (EC 3.2.2.9), encoded by fgo:C4N16_00160 or toc:Toce_1656.
- 5-Methylthioadenosine + H2O <-> 5-Methylthio-D-ribose + Adenine in the cytosol. 5'-methylthioadenosine nucleosidase (EC 3.2.2.16, 3.2.2.9), encoded by fgo:C4N16_00160 or toc:Toce_1656.
- L-Cysteine + H2O -> NH3 + Pyruvate + H+ + H2S in the cytosol. L-Cysteine Hydrogen-Sulfide-Lyase (Deaminating; Pyruvate-Forming) (EC 4.1.99.1, 4.4.1.1, 4.4.1.28), encoded by mig:Metig_0767 or fmo:C4N19_01940 or fgo:C4N16_05880.
- L-Cystine + H2O <-> Thiocysteine + NH3 + Pyruvate in the cytosol. L-Cystine L-Cysteine-Lyase (Deaminating) (EC 4.4.1.1, 4.4.1.8), encoded by fmo:C4N19_01940 or fgo:C4N16_05880.
- (2R)-2-azaniumyl-4-{[(2R)-2-azaniumyl-2-carboxylatoethyl]sulfanyl}butanoate + H2O -> NH3 + Pyruvate + Homocysteine in the cytosol. Beta-cystathionase (EC 4.4.1.8), encoded by fmo:C4N19_01940 or fgo:C4N16_05880.
- L-Serine <-> Dehydroalanine + H2O in the cytosol. L-Serine hydro-lyase (deaminating) (EC 4.3.1.17), encoded by fgo:C4N16_03770.

Subsystem: Cysteine and methionine metabolism